Model Exported from COBRA Toolbox (emilpaulitz/PCM): MetaCyc:ammonia assimilation cycle II
Organism: an organism or community that the file does not name
4 reactions and 4 genes.

1. Gln synthetase, EC 6.3.1.2
   Adenosine 5-triphosphate + Glutamate + Ammonia + 1.55063 prot_G01522 → Adenosine 5-diphosphate + Orthophosphate + Glutamine + H+, proton  (chloroplast)
   Genes: ATAre_6_5G35690

2. L-glutamate:ferredoxin oxidoreductase (transaminating), EC 1.4.7.1
   alpha-Ketoglutarate, 2-Oxoglutarate + Glutamine + 2 H+, proton + 2 Reduced ferredoxin + 0.30047 prot_G00590 → 2 Glutamate + 2 Oxidized ferredoxin  (chloroplast)
   Genes: ATAre_6_2G39970

3. L-glutamate:ferredoxin oxidoreductase (transaminating), EC 1.4.7.1
   alpha-Ketoglutarate, 2-Oxoglutarate + Glutamine + 2 H+, proton + 2 Reduced ferredoxin + 0.298901 prot_G01358 → 2 Glutamate + 2 Oxidized ferredoxin  (chloroplast)
   Genes: ATAre_6_5G13010

4. L-glutamate:ferredoxin oxidoreductase (transaminating), EC 1.4.7.1
   alpha-Ketoglutarate, 2-Oxoglutarate + Glutamine + 2 H+, proton + 2 Reduced ferredoxin + 0.409446 prot_G01395 → 2 Glutamate + 2 Oxidized ferredoxin  (chloroplast)
   Genes: ATAre_6_5G51700

Genes: ATAre_6_5G35690, ATAre_6_2G39970, ATAre_6_5G13010, ATAre_6_5G51700